Nucleotide metabolism - Streptococcus sp. KHUD_013
KEGG pathway stkk01232
Organism: Streptococcus sp. KHUD_013
Derived from the reference map by orthology, which does not show that the pathway is active here.
Only part of this genome's gene assignments is listed here.
Class: Pathway map

[Reactions]
dTMP => dTDP. ATP + dTMP <=> ADP + dTDP (R02094, EC 2.7.4.9). Catalysed by dTMP kinase: tmk (ACOXXR_02530).
Xanthosine 5'-phosphate => GMP. ATP + Xanthosine 5'-phosphate + Ammonia <=> AMP + Diphosphate + GMP (R01230, EC 6.3.5.2). Catalysed by GMP synthase (glutamine-hydrolysing): guaA (ACOXXR_04810).
Xanthosine 5'-phosphate => GMP. ATP + Xanthosine 5'-phosphate + L-Glutamine + H2O <=> AMP + Diphosphate + GMP + L-Glutamate (R01231, EC 6.3.5.2). Catalysed by GMP synthase (glutamine-hydrolysing): guaA.
Hypoxanthine => IMP. IMP + Diphosphate <=> Hypoxanthine + 5-Phospho-alpha-D-ribose 1-diphosphate (R01132, EC 2.4.2.8). Catalysed by hypoxanthine phosphoribosyltransferase: hpt (ACOXXR_09615).
GMP => IMP. IMP + Ammonia + NADP+ <=> GMP + NADPH + H+ (R01134, EC 1.7.1.7). Catalysed by GMP reductase: guaC (ACOXXR_04735).
Guanine => GMP. GMP + Diphosphate <=> Guanine + 5-Phospho-alpha-D-ribose 1-diphosphate (R01229, EC 2.4.2.8). Catalysed by hypoxanthine phosphoribosyltransferase: hpt.
Uridine => UMP. ATP + Uridine <=> ADP + UMP (R00964, EC 2.7.1.48). Catalysed by uridine kinase: udk (ACOXXR_05910).
Uridine => UMP. GTP + Uridine <=> GDP + UMP (R00968, EC 2.7.1.48). Catalysed by uridine kinase: udk.
Cytidine => CMP. ATP + Cytidine <=> ADP + CMP (R00513, EC 2.7.1.48). Catalysed by uridine kinase: udk.
Cytidine => CMP. GTP + Cytidine <=> GDP + CMP (R00517, EC 2.7.1.48). Catalysed by uridine kinase: udk.
dUMP => dUDP. ATP + dUMP <=> ADP + dUDP (R02098, EC 2.7.4.9). Catalysed by dTMP kinase: tmk.
Xanthine => Xanthosine 5'-phosphate. Xanthosine 5'-phosphate + Diphosphate <=> Xanthine + 5-Phospho-alpha-D-ribose 1-diphosphate (R02142, EC 2.4.2.8). Catalysed by hypoxanthine phosphoribosyltransferase: hpt.
